A KEGG organism pathway
Organism: Synechococcus sp. KORDI-49 (Prokaryotes > Bacteria > Cyanobacteriota > Synechococcus)
The steps and any description are KEGG's general ones. This genome's genes are matched to them by orthology.

[Genes]
- KR49_01920: heat shock protein Hsp90 [K04079]
- KR49_02270: tRNA-Met [K14230]
- KR49_04205: tRNA-Met [K14230]
- KR49_01970: molecular chaperone DnaK [K04043]
- dnaK (KR49_08820): molecular chaperone DnaK [K04043]
- groEL (KR49_06175): molecular chaperone GroEL [K04077; EC 5.6.1.7]
- groEL (KR49_12150): molecular chaperone GroEL [K04077; EC 5.6.1.7]

This pathway is Integrated stress response (ISR) signaling pathway - Synechococcus sp. KORDI-49.
KEGG pathway synr04156
Class: Cellular Processes > Cell growth and death
